Nitrogen metabolism in Capnocytophaga sputigena
Subsystem of 1019.50 (emmamglass/PATHGENN), a genome-scale metabolic model of Capnocytophaga sputigena. It holds 8 reactions and 11 genes.
The model file names no subsystems; reactions are grouped by the subsystem or pathway that their identifiers have in BiGG, VMH, KEGG or MetaCyc, so a group may be only a fragment of its pathway.
Identifiers like taci:TDSAC_1033 are KEGG genes, often of other species, which seem to stand in for this genome's matching genes.

1. reduced ferredoxin:dinitrogen oxidoreductase (ATP-hydrolysing), EC 1.18.6.1
   N2 + 8 Reducedferredoxin + 16 H2O + 16 ATP <=> 8 Oxidizedferredoxin + H2 + 16 ADP + 16 Phosphate + 2 NH3 + 6 H+  (cytosol)
   Genes: taci:TDSAC_1033 or mvn:Mevan_1152

2. ATP:carbamate phosphotransferase, EC 2.7.2.2
   Carbamate + ATP <=> ADP + Carbamoylphosphate  (cytosol)
   Genes: haxi:HAALTHF_04080n or capf:FOC45_08030 or capn:CBG49_13280

3. Ammonia:Nad+ Oxidoreductase, EC 1.7.1.10, 1.7.99.1
   H2O + NAD + NH3 => Hydroxylamine + NADH + 2 H+  (cytosol)

4. ammonia:ferricytochrome-c oxidoreductase, EC 1.7.2.2
   2 H2O + NH3 + 6 Cytochrome c3+ <=> 7 H+ + Nitrite + 6 Cytochrome c2+  (cytosol)
   Genes: capn:CBG49_04170 or cspu:CGC55_08595 or adp:NCTC12871_01190

5. Nitrite Reductase (No-Forming), EC 1.7.2.1
   H+ + Nitrite + Cytochrome c2+ <=> NO + H2O + Cytochrome c3+  (cytosol)
   Genes: capn:CBG49_08855 or pbh:AAW51_4186

6. Nitric-Oxide:Oxidized Azurin Oxidoreductase, EC 1.7.2.1
   Oxidized azurin + H2O + NO <=> Reduced azurin + H+ + Nitrite  (cytosol)
   Genes: capn:CBG49_08855 or pbh:AAW51_4186

7. ammonium-hydroxide:NADP+ oxidoreductase, EC 1.7.1.4
   3 NADH + 4 H+ + Nitrite => NH4OH + H2O + 3 NAD  (cytosol)
   Genes: tma:TM0754

8. Ferredoxin--Nitrite Reductase, Putative, EC 1.7.7.1
   7 H+ + Nitrite + 6 Reducedferredoxin => 2 H2O + NH3 + 6 Oxidizedferredoxin  (cytosol)